One subsystem of iBsu1147R (tibbdc/ECMpy), a genome-scale metabolic model of Bacillus subtilis subsp. subtilis str. 168: 71 reactions and 87 genes.
The model file names no subsystems; reactions are grouped by the subsystem or pathway that their identifiers have in BiGG, VMH, KEGG or MetaCyc, so a group may be only a fragment of its pathway.

1. Porphobilinogen synthase (EC 4.2.1.24)
   2 5-Aminolevulinate => 2 H2O + H+ + Porphobilinogen  (cytosol)
   Genes: hemB

2. Porphobilinogen deaminase (EC 2.5.1.61)
   H2O + 4 Porphobilinogen => Hydroxymethylbilane + 4 NH3  (cytosol)
   Genes: hemC

3. NAD kinase (EC 2.7.1.23);Probable inorganic polyphosphate/ATP-NAD kinase 2 (Poly(P)/ATP NAD kinase 2) (EC 2.7.1.23)(BSU29540)
   ATP + NAD+ => ADP + NADP+  (cytosol)
   Genes: ppnKA or ppnKB

4. Dephospho-CoA kinase (EC 2.7.1.24)
   ATP + Dephospho-CoA => ADP + CoA  (cytosol)
   Genes: coaE

5. Nicotinate-nucleotide adenylyltransferase (EC 2.7.7.18)
   ATP + Nicotinamide D-ribonucleotide => NAD+ + Pyrophosphate  (cytosol)
   Genes: nadD

6. 3,4-dihydroxy-2-butanone 4-phosphate synthase|GTP cyclohydrolase II (EC 3.5.4.25)
   GTP + 3 H2O => 2,5-Diamino-6-(5'-phosphoribosylamino)-4-pyrimidineone + Formate + H+ + Pyrophosphate  (cytosol)
   Genes: ribBA

7. 5-amino-6-(5-phosphoribosylamino)uracil reductase (EC 1.1.1.193)|Diaminohydroxyphosphoribosylaminopyrimidine deaminase (EC 3.5.4.26)
   2,5-Diamino-6-(5'-phosphoribosylamino)-4-pyrimidineone + H2O + H+ => 5-Amino-6-(5'-phosphoribosylamino)uracil + NH3  (cytosol)
   Genes: ribD

8. GTP pyrophosphokinase (EC 2.7.6.5);GTP pyrophosphokinase (EC 2.7.6.5), (p)ppGpp synthetase I(BSU27600)
   ATP + GTP => AMP + Guanosine 3'-diphosphate 5'-triphosphate  (cytosol)
   Genes: relP or rsh

9. L-aspartate oxidase (EC 1.4.3.16)
   L-Aspartate + Oxygen => H2O2 + H+ + Iminoaspartate  (cytosol)
   Genes: nadB

10. Quinolinate synthetase (EC 4.1.99.-)
   Glycerone phosphate + Iminoaspartate => 2 H2O + H+ + Orthophosphate + Pyridine-2,3-dicarboxylate  (cytosol)
   Genes: nadA

11. Aspartate 1-decarboxylase (EC 4.1.1.11)
   L-Aspartate + H+ => beta-Alanine + CO2  (cytosol)
   Genes: panD

12. Pantoate--beta-alanine ligase (EC 6.3.2.1)
   beta-Alanine + ATP + (R)-Pantoate => AMP + Pantothenate + Pyrophosphate  (cytosol)
   Genes: panC

13. Pantothenate kinase type III, CoaX-like (EC 2.7.1.33);Pantothenate kinase (EC 2.7.1.33)(BSU23760)
   ATP + Pantothenate => D-4'-Phosphopantothenate + ADP  (cytosol)
   Genes: coaA or coaX

14. Phosphopantothenoylcysteine decarboxylase (EC 4.1.1.36)|Phosphopantothenoylcysteine synthetase (EC 6.3.2.5)
   D-4'-Phosphopantothenate + CTP + L-Cysteine => (R)-4'-Phosphopantothenoyl-L-cysteine + CMP + Pyrophosphate  (cytosol)
   Genes: coaBC

15. Phosphopantothenoylcysteine decarboxylase (EC 4.1.1.36)|Phosphopantothenoylcysteine synthetase (EC 6.3.2.5)
   (R)-4'-Phosphopantothenoyl-L-cysteine + H+ => CO2 + Pantetheine 4'-phosphate  (cytosol)
   Genes: coaBC

16. 3-methyl-2-oxobutanoate hydroxymethyltransferase (EC 2.1.2.11)
   3-Methyl-2-oxobutanoic acid + H2O + 5,10-Methylenetetrahydrofolate <=> 2-Dehydropantoate + Tetrahydrofolate  (cytosol)
   Genes: panB

17. 2-dehydropantoate 2-reductase (EC 1.1.1.169)
   NADP+ + (R)-Pantoate <=> 2-Dehydropantoate + H+ + NADPH  (cytosol)
   Genes: panE or panE

18. Dihydrofolate reductase (EC 1.5.1.3)
   NADP+ + Tetrahydrofolate <=> Dihydrofolate + H+ + NADPH  (cytosol)
   Genes: dfrA

19. Nicotinamidase (EC 3.5.1.19)
   H2O + Nicotinamide => Nicotinate + NH3  (cytosol)
   Genes: pncA or yaaI

20. Nicotinate phosphoribosyltransferase (EC 2.4.2.11)
   Nicotinate D-ribonucleotide + Pyrophosphate <=> H+ + Nicotinate + 5-Phospho-alpha-D-ribose 1-diphosphate  (cytosol)
   Genes: pncB

21. Geranyltranstransferase (farnesyldiphosphate synthase) (EC 2.5.1.10)
   Dimethylallyl diphosphate + Isopentenyl diphosphate => Geranyl diphosphate + Pyrophosphate  (cytosol)
   Genes: ispA

22. Geranyltranstransferase (farnesyldiphosphate synthase) (EC 2.5.1.10)
   Geranyl diphosphate + Isopentenyl diphosphate => trans,trans-Farnesyl diphosphate + Pyrophosphate  (cytosol)
   Genes: ispA

23. Heme O synthase, protoheme IX farnesyltransferase (EC 2.5.1.-) COX10-CtaB
   trans,trans-Farnesyl diphosphate + H2O + Heme <=> Heme O + Pyrophosphate  (cytosol)
   Genes: ctaO or ctaB

24. Para-aminobenzoate synthase, aminase component (EC 2.6.1.85);Anthranilate synthase, amidotransferase component (EC 4.1.3.27)|Para-aminobenzoate synthase, amidotransferase component (EC 2.6.1.85)(BSU00750)
   Chorismate + L-Glutamine <=> 4-Amino-4-deoxychorismate + L-Glutamate  (cytosol)
   Genes: pabB and pabA

25. Aminodeoxychorismate lyase (EC 4.1.3.38)
   4-Amino-4-deoxychorismate => 4-Aminobenzoate + H+ + Pyruvate  (cytosol)
   Genes: pabC

26. Dihydropteroate synthase (EC 2.5.1.15)
   4-Aminobenzoate + 2-Amino-7,8-dihydro-4-hydroxy-6-(diphosphooxymethyl)pteridine => Dihydropteroate + Pyrophosphate  (cytosol)
   Genes: folP

27. Dihydrofolate synthase (EC 6.3.2.12)|Folylpolyglutamate synthase (EC 6.3.2.17)
   ATP + Dihydropteroate + L-Glutamate => ADP + Dihydrofolate + H+ + Orthophosphate  (cytosol)
   Genes: folC

28. 1-deoxy-D-xylulose 5-phosphate synthase (EC 2.2.1.7)
   (2R)-2-Hydroxy-3-(phosphonooxy)-propanal + H+ + Pyruvate => CO2 + 1-Deoxy-D-xylulose 5-phosphate  (cytosol)
   Genes: dxs

29. 1-deoxy-D-xylulose 5-phosphate reductoisomerase (EC 1.1.1.267)
   2-C-Methyl-D-erythritol 4-phosphate + NADP+ <=> 1-Deoxy-D-xylulose 5-phosphate + H+ + NADPH  (cytosol)
   Genes: dxr

30. Phosphoserine aminotransferase (EC 2.6.1.52)
   2-Oxoglutarate + O-Phospho-4-hydroxy-L-threonine <=> L-Glutamate + 2-Oxo-3-hydroxy-4-phosphobutanoate  (cytosol)
   Genes: serC

31. Glutamyl-tRNA synthetase (EC 6.1.1.17)|Glutamyl-tRNA(Gln) synthetase
   ATP + L-Glutamate + tRNA(Glu) => AMP + L-Glutamyl-tRNA(Glu) + Pyrophosphate  (cytosol)
   Genes: gltX

32. Menaquinone-specific isochorismate synthase (EC 5.4.4.2);Isochorismate synthase (EC 5.4.4.2) of siderophore biosynthesis(BSU31990)
   Chorismate <=> Isochorismate  (cytosol)
   Genes: menF or dhbC

33. Isochorismatase (EC 3.3.2.1) of siderophore biosynthesis;Isochorismatase (EC 3.3.2.1)(BSU05070)
   H2O + Isochorismate => 2,3-Dihydro-2,3-dihydroxybenzoate + Pyruvate  (cytosol)
   Genes: dhbB or yddQ

34. 2,3-dihydro-2,3-dihydroxybenzoate dehydrogenase (EC 1.3.1.28)
   2,3-Dihydro-2,3-dihydroxybenzoate + NAD+ <=> 2,3-Dihydroxybenzoate + H+ + NADH  (cytosol)
   Genes: dhbA

35. 2,3-dihydroxybenzoate-AMP ligase (EC 2.7.7.58)
   2,3-Dihydroxybenzoate + ATP + H+ => (2,3-Dihydroxybenzoyl)adenylate + Pyrophosphate  (cytosol)
   Genes: dhbE

36. Glutamate-1-semialdehyde aminotransferase (EC 5.4.3.8)
   5-Aminolevulinate <=> (S)-4-Amino-5-oxopentanoate  (cytosol)
   Genes: hemL or gsaB

37. 5'-nucleotidase yjjG (EC 3.1.3.5);2',3'-cyclic-nucleotide 2'-phosphodiesterase (EC 3.1.4.16)|5'-nucleotidase (EC 3.1.3.5)(BSU07840)
   H2O + Nicotinamide D-ribonucleotide => H+ + Orthophosphate + N-Ribosylnicotinamide  (cytosol)
   Genes: yfkN or pynN

38. Sirohydrochlorin ferrochelatase (EC 4.99.1.4)
   2 H+ + Siroheme <=> Fe2+ + Sirohydrochlorin  (cytosol)
   Genes: sirB

39. Ferrochelatase, protoheme ferro-lyase (EC 4.99.1.1)
   Fe2+ + Protoporphyrin <=> 2 H+ + Heme  (cytosol)
   Genes: efeB

40. Precorrin-2 oxidase (EC 1.3.1.76)|Siroheme synthase
   Precorrin 2 + NAD+ <=> H+ + NADH + Sirohydrochlorin  (cytosol)
   Genes: sirC

41. Uroporphyrinogen-III methyltransferase (EC 2.1.1.107);Uroporphyrinogen-III methyltransferase (EC 2.1.1.107)|Uroporphyrinogen-III synthase (EC 4.2.1.75)(BSU03280)
   2 S-Adenosyl-L-methionine + Uroporphyrinogen III <=> 2 S-Adenosyl-L-homocysteine + Precorrin 2 + 2 H+  (cytosol)
   Genes: nasF or sumT

42. Uroporphyrinogen III decarboxylase (EC 4.1.1.37)
   4 H+ + Uroporphyrinogen III <=> 4 CO2 + Coproporphyrinogen III  (cytosol)
   Genes: hemE

43. Coproporphyrinogen III oxidase, oxygen-independent (EC 1.3.99.22);Putative coproporphyrinogen III oxidase of BS HemN-type, oxygen-independent (EC 1.3.99.22), in heat shock gene cluster(BSU25500), EC 1.3.98.3
   2 S-Adenosyl-L-methionine + Coproporphyrinogen III <=> 2 CO2 + 2 5'-Deoxyadenosine + 2 L-Methionine + Protoporphyrinogen IX  (cytosol)
   Genes: hemN or hemZ

44. Pimeloyl-CoA synthase (EC 6.2.1.14)
   ATP + CoA + H+ + 6-Carboxyhexanoate => AMP + 6-Carboxyhexanoyl-CoA + Pyrophosphate  (cytosol)
   Genes: bioW

45. 8-amino-7-oxononanoate synthase (EC 2.3.1.47)
   L-Alanine + H+ + 6-Carboxyhexanoyl-CoA => 8-Amino-7-oxononanoate + CO2 + CoA  (cytosol)
   Genes: bioFC

46. Adenosylmethionine-8-amino-7-oxononanoate aminotransferase (EC 2.6.1.62)
   8-Amino-7-oxononanoate + S-Adenosyl-L-methionine <=> S-Adenosyl-4-methylthio-2-oxobutanoate + 7,8-Diaminononanoate  (cytosol)
   Genes: bioK

47. Dethiobiotin synthetase (EC 6.3.3.3)
   ATP + CO2 + 7,8-Diaminononanoate => ADP + Dethiobiotin + 3 H+ + Orthophosphate  (cytosol)
   Genes: bioD

48. Biotin synthase (EC 2.8.1.6)
   S-Adenosyl-L-methionine + Dethiobiotin + Sulfur => Biotin + 5'-Deoxyadenosine + H+ + L-Methionine  (cytosol)
   Genes: bioB

49. Dihydroneopterin aldolase (EC 4.1.2.25)
   2-Amino-4-hydroxy-6-(D-erythro-1,2,3-trihydroxypropyl)-7,8- dihydropteridine <=> 2-Amino-4-hydroxy-6-hydroxymethyl-7,8-dihydropteridine + Glycolaldehyde  (cytosol)
   Genes: folB

50. 2-amino-4-hydroxy-6-hydroxymethyldihydropteridine pyrophosphokinase (EC 2.7.6.3)
   2-Amino-4-hydroxy-6-hydroxymethyl-7,8-dihydropteridine + ATP => 2-Amino-7,8-dihydro-4-hydroxy-6-(diphosphooxymethyl)pteridine + AMP  (cytosol)
   Genes: folK

51. Hydroxyethylthiazole kinase (EC 2.7.1.50)
   5-(2-Hydroxyethyl)-4-methylthiazole + ATP => 4-Methyl-5-(2-phosphoethyl)-thiazole + ADP  (cytosol)
   Genes: thiM

52. Thiamin-phosphate pyrophosphorylase (EC 2.5.1.3);Thiamin biosynthesis protein ThiC(BSU08790)
   2-Methyl-4-amino-5-hydroxymethylpyrimidine diphosphate + 4-Methyl-5-(2-phosphoethyl)-thiazole + H+ <=> Pyrophosphate + Thiamin monophosphate  (cytosol)
   Genes: thiE or tenI or thiC

53. Thiamine-monophosphate kinase (EC 2.7.4.16)
   ATP + Thiamin monophosphate => ADP + Thiamin diphosphate  (cytosol)
   Genes: thiL

54. Phosphomethylpyrimidine kinase (EC 2.7.4.7)
   4-Amino-2-methyl-5-phosphomethylpyrimidine + ATP => 2-Methyl-4-amino-5-hydroxymethylpyrimidine diphosphate + ADP  (cytosol)
   Genes: thiD or pdxK

55. Hydroxyaromatic non-oxidative decarboxylase protein B (EC 4.1.1.-)
   3-Octaprenyl-4-hydroxybenzoate + H+ => 2-Octaprenylphenol + CO2  (cytosol)
   Genes: ubiX

56. 2-C-methyl-D-erythritol 4-phosphate cytidylyltransferase (EC 2.7.7.60)
   2-C-Methyl-D-erythritol 4-phosphate + CTP <=> 4-(Cytidine 5'-diphospho)-2-C-methyl-D-erythritol + Pyrophosphate  (cytosol)
   Genes: ispD

57. 4-diphosphocytidyl-2-C-methyl-D-erythritol kinase, EC 2.7.1.148
   4-(Cytidine 5'-diphospho)-2-C-methyl-D-erythritol + ATP => 2-Phospho-4-(cytidine 5'-diphospho)-2-C-methyl-D-erythritol + ADP  (cytosol)
   Genes: ispE

58. 2-C-methyl-D-erythritol 2,4-cyclodiphosphate synthase (EC 4.6.1.12)
   2-Phospho-4-(cytidine 5'-diphospho)-2-C-methyl-D-erythritol => 2-C-Methyl-D-erythritol 2,4-cyclodiphosphate + CMP  (cytosol)
   Genes: ispF

59. Pyrimidine phosphatase, EC 3.1.3.-, 3.1.3.104
   5-Amino-6-(5'-phosphoribitylamino)uracil + H2O => 4-(1-D-Ribitylamino)-5-amino-2,6-dihydroxypyrimidine + H+ + Orthophosphate  (cytosol)

60. 6,7-dimethyl-8-ribityllumazine synthase (EC 2.5.1.9)
   4-(1-D-Ribitylamino)-5-amino-2,6-dihydroxypyrimidine + 3,4-Dihydroxy-2-butanone 4-phosphate <=> 6,7-Dimethyl-8-(1-D-ribityl)lumazine + 2 H2O + H+ + Orthophosphate  (cytosol)
   Genes: ribH

61. Riboflavin synthase alpha chain (EC 2.5.1.9);riboflavin biosynthesis(BSU23240)
   2 6,7-Dimethyl-8-(1-D-ribityl)lumazine => 4-(1-D-Ribitylamino)-5-amino-2,6-dihydroxypyrimidine + Riboflavin  (cytosol)
   Genes: ribE

62. Riboflavin kinase (EC 2.7.1.26);FMN adenylyltransferase (EC 2.7.7.2)|Riboflavin kinase (EC 2.7.1.26)(BSU16670)
   ATP + Riboflavin => ADP + FMN  (cytosol)
   Genes: ribC or ribR

63. FMN adenylyltransferase (EC 2.7.7.2)|Riboflavin kinase (EC 2.7.1.26)
   ATP + FMN => FAD + Pyrophosphate  (cytosol)
   Genes: ribC

64. Dihydropteridine reductase (EC 1.5.1.34)|Oxygen-insensitive NAD(P)H nitroreductase (EC 1.-.-.-);NADPH-linked nitro/flavin reductase [EC:1.-.-.-](BSU38110)
   FMN + H+ + NADPH => flavin mononucleotide reduced + NADP+  (cytosol)
   Genes: nfrAA or hypO or ydgI or ydfN or noxC

65. 3,4-dihydroxy-2-butanone 4-phosphate synthase|GTP cyclohydrolase II (EC 3.5.4.25)
   D-Ribulose 5-phosphate => 3,4-Dihydroxy-2-butanone 4-phosphate + Formate + H+  (cytosol)
   Genes: ribBA

66. Lipoate-protein ligase A, EC 2.7.7.63, 6.3.1.20
   ATP + H+ + Lipoate => Lipoyl-AMP + Pyrophosphate  (cytosol)
   Genes: lipM

67. 2-succinyl-6-hydroxy-2,4-cyclohexadiene-1-carboxylate synthase (EC 4.2.99.20)
   2-Succinyl-5-enolpyruvyl-6-hydroxy-3-cyclohexene-1-carboxylate => 2-Succinyl-6-hydroxy-2,4-cyclohexadiene-1-carboxylate + Pyruvate  (cytosol)
   Genes: menH

68. O-succinylbenzoate-CoA synthase (EC 4.2.1.-)
   2-Succinyl-6-hydroxy-2,4-cyclohexadiene-1-carboxylate => H2O + 2-Succinylbenzoate  (cytosol)
   Genes: menC

69. O-succinylbenzoic acid--CoA ligase (EC 6.2.1.26)
   ATP + CoA + H+ + 2-Succinylbenzoate => AMP + Pyrophosphate + 2-Succinylbenzoyl-CoA  (cytosol)
   Genes: menE

70. Aminoglycoside 6-adenylyltransferase (EC 2.7.7.-)
   ATP + H+ + L-Serine => Pyrophosphate + (L-Seryl)adenylate  (cytosol)
   Genes: aadK

71. GTP cyclohydrolase I (EC 3.5.4.16) type 1;GTP cyclohydrolase I (EC 3.5.4.16) type 2(BSU03340)
   GTP + H2O => 2-Amino-4-hydroxy-6-(erythro-1,2,3-trihydroxypropyl)dihydropteridine triphosphate + Formate + H+  (cytosol)
   Genes: folEA or folEB

Genes: hemB, ribE, hemC, ppnKA, ppnKB, coaE, nadD, ribC, efeB, ribBA, relP, rsh, nadB, panD, ribR, thiL, dfrA, panB, pncA, yaaI, dhbE, dhbA, ispA, pabB, pabA, menF, dhbC, pncB, folC, hemL, gsaB, yfkN, pynN, panE, panC, sirB, coaA, coaX, dhbB, yddQ, folP, bioD, nasF, sumT, hemE, bioW, bioFC, thiE, tenI, thiC, bioK, coaBC, ribD, folK, folB, sirC, menE, menC, nadA, thiM, ribH, thiD, pdxK, ubiX, serC, pabC, gltX, ispD, ispE, dxs, ispF, dxr, nfrAA, hypO, ydgI, ydfN, noxC, hemN, hemZ, lipM, menH, aadK, bioB, ctaO, ctaB, folEA, folEB

Subsystem: Cofactor and Prosthetic Group Biosynthesis